A KEGG organism pathway
Organism: Staphylococcus aureus subsp. aureus ST228/16035 (MRSA) (Prokaryotes > Bacteria > Bacilli > Staphylococcus)
Derived from the reference map by orthology, which does not show that the pathway is active here.
Only part of this genome's gene assignments is listed here.

Reactions:
- Catechol => 2-Hydroxymuconate semialdehyde. Catechol + Oxygen <=> 2-Hydroxymuconate semialdehyde (R00816, EC 1.13.11.2). Catalysed by catechol 2,3-dioxygenase: SAI4T8_1018780.
- Acetaldehyde => Acetyl-CoA. Acetaldehyde + CoA + NAD+ <=> Acetyl-CoA + NADH + H+ (R00228, EC 1.2.1.10). Catalysed by acetaldehyde dehydrogenase / alcohol dehydrogenase: adhE (SAI4T8_1001030).
- 4-Methylcatechol => 2-Hydroxy-5-methyl-cis,cis-muconic semialdehyde. 4-Methylcatechol + Oxygen <=> 2-Hydroxy-5-methyl-cis,cis-muconic semialdehyde (R05295, EC 1.13.11.2). Catalysed by catechol 2,3-dioxygenase: SAI4T8_1018780.
- 2,3-Dihydroxytoluene => 2-Hydroxy-6-keto-2,4-heptadienoate. 2,3-Dihydroxytoluene + Oxygen <=> 2-Hydroxy-6-keto-2,4-heptadienoate (R04089, EC 1.13.11.2). Catalysed by catechol 2,3-dioxygenase: SAI4T8_1018780.
- 3-Vinylcatechol => 2-Hydroxy-6-oxoocta-2,4,7-trienoate. 3-Vinylcatechol + Oxygen <=> 2-Hydroxy-6-oxoocta-2,4,7-trienoate (R05404, EC 1.13.11.2). Catalysed by catechol 2,3-dioxygenase: SAI4T8_1018780.
- 1-Hydroxymethylnaphthalene => 1-Naphthaldehyde. 1-Hydroxymethylnaphthalene + NAD+ <=> 1-Naphthaldehyde + NADH + H+ (R06917, EC 1.1.1.1). Catalysed by acetaldehyde dehydrogenase / alcohol dehydrogenase: adhE; alcohol dehydrogenase, propanol-preferring: SAI4T8_1004670.
- (2-Naphthyl)methanol => 2-Naphthaldehyde. (2-Naphthyl)methanol + NAD+ <=> 2-Naphthaldehyde + NADH + H+ (R06927, EC 1.1.1.1). Catalysed by acetaldehyde dehydrogenase / alcohol dehydrogenase: adhE; alcohol dehydrogenase, propanol-preferring: SAI4T8_1004670.

This pathway is Degradation of aromatic compounds - Staphylococcus aureus subsp. aureus ST228/16035 (MRSA).
KEGG pathway sauq01220
Class: Pathway map
